Path2Models BMID000000142105: Pyrimidine metabolism
Organism: Acidovorax sp. KKS102
45 reactions and 45 genes.
The model assigns no subsystems; reactions are grouped by the KEGG pathway of their KEGG reaction, so a group may be only a fragment of its pathway. Arrows are two-way because the pipeline did not curate directions.

- UDP + ADP ⇌ ATP + UMP(2-) in the intracellular. ATP:UMP phosphotransferase (EC 2.7.4.14, 2.7.4.22, 2.7.4.25, 2.7.4.4), encoded by C380_09110.
- uracil + 5-phosphoribosyl diphosphate ⇌ diphosphate(3-) + UMP(2-) in the intracellular. UMP:diphosphate phospho-alpha-D-ribosyltransferase (EC 2.4.2.9), encoded by C380_12855 or C380_19625.
- orotate + 5-phosphoribosyl diphosphate ⇌ diphosphate(3-) + orotidine 5'-phosphate(3-) in the intracellular. Orotidine-5'-phosphate:diphosphate phospho-alpha-D-ribosyl-transferase (EC 2.4.2.10), encoded by C380_01600.
- H(+) + orotidine 5'-phosphate(3-) ⇌ CO(2) + UMP(2-) in the intracellular. orotidine-5'-phosphate carboxy-lyase (UMP-forming) (EC 4.1.1.23), encoded by C380_22985.
- H2O + UMP(2-) ⇌ uridine + phosphate in the intracellular. Uridine 5'-monophosphate phosphohydrolase (EC 3.1.3.1, 3.1.3.2, 3.1.3.25, 3.1.3.31, 3.1.3.5, 3.1.4.16), encoded by C380_08340 or C380_09030 or C380_20005.
- H(+) + diphosphate(3-) + UMP(2-) ⇌ UTP (3-) + H2O in the intracellular. Uridine triphosphate pyrophosphohydrolase (EC 3.1.3.31, 3.1.4.1, 3.6.1.19, 3.6.1.23, 3.6.1.8, 3.6.1.9), encoded by C380_04970.
- diphosphate(3-) + A 3'-phosphopolynucleotide ⇌ UTP (3-) + A 3'-phosphopolynucleotide in the intracellular. UTP:RNA uridylyltransferase (EC 2.7.7.48, 2.7.7.52, 2.7.7.6), encoded by C380_02120 or C380_02125 or C380_04940 or C380_21835.
- UDP + A 3'-phosphopolynucleotide ⇌ A 3'-phosphopolynucleotide + phosphate in the intracellular. polyribonucleotide:phosphate uridylyltransferase (EC 2.7.7.8), encoded by C380_07615.
- A 3'-phosphopolynucleotide + CTP(3-) ⇌ diphosphate(3-) + A 3'-phosphopolynucleotide in the intracellular. CTP:RNA cytidylyltransferase (DNA-directed) (EC 2.7.7.48, 2.7.7.6), encoded by C380_02120 or C380_02125 or C380_04940 or C380_21835.
- CDP + A 3'-phosphopolynucleotide ⇌ A 3'-phosphopolynucleotide + phosphate in the intracellular. polyribonucleotide:phosphate cytidylyltransferase (EC 2.7.7.8), encoded by C380_07615.
- diphosphate(3-) + DNA ⇌ dCTP(3-) + DNA in the intracellular. Deoxycytidine triphosphate:DNA deoxynucleotidyltransferase (DNA-directed) (EC 2.7.7.7), encoded by C380_00010 or C380_00180 or C380_06880 or C380_09350 or C380_10690 or C380_10950 or C380_11345 or C380_12710 or C380_22415.
- H(+) + ATP + dCDP ⇌ dCTP(3-) + ADP in the intracellular. ATP:dCDP phosphotransferase (EC 2.7.4.6), encoded by C380_08370.
- H(+) + H2O + dCTP(3-) ⇌ NH4(+) + dUTP(3-) in the intracellular. dCTP aminohydrolase (EC 3.5.4.13, 3.5.4.14), encoded by C380_05495.
- H2O + dUTP(3-) ⇌ H(+) + diphosphate(3-) + dUMP in the intracellular. dUTP nucleotidohydrolase (EC 3.6.1.19, 3.6.1.23), encoded by C380_07965 or C380_04970.
- dUDP + ADP ⇌ dUMP + ATP in the intracellular. ATP:dUMP phosphotransferase (EC 2.7.4.14, 2.7.4.22, 2.7.4.25, 2.7.4.4, 2.7.4.9, 2.7.4.-), encoded by C380_10685.
- (6R)-5,10-methylenetetrahydrofolate + dUMP ⇌ dTMP + dihydrofolate(2-) in the intracellular. 5,10-Methylenetetrahydrofolate:dUMP C-methyltransferase (EC 2.1.1.45), encoded by C380_08905.
- dTDP + ADP ⇌ dTMP + ATP in the intracellular. ATP:dTMP phosphotransferase (EC 2.7.4.12, 2.7.4.9), encoded by C380_10685.
- H2O + dTMP ⇌ thymidine + phosphate in the intracellular. Thymidylate 5'-phosphohydrolase (EC 3.1.3.35, 3.1.3.5), encoded by C380_08340 or C380_09030 or C380_20005.
- thymidine + phosphate ⇌ thymine + 2-deoxy-alpha-D-ribose 1-phosphate(2-) in the intracellular. thymidine:phosphate deoxy-alpha-D-ribosyltransferase (EC 2.4.2.2, 2.4.2.4), encoded by C380_06035 or C380_11600.
- 2'-deoxyuridine + phosphate ⇌ uracil + 2-deoxy-alpha-D-ribose 1-phosphate(2-) in the intracellular. deoxyuridine:orthophosphate 2-deoxy-D-ribosyltransferase (EC 2.4.2.1, 2.4.2.2, 2.4.2.23, 2.4.2.4), encoded by C380_06035 or C380_11600.
- H(+) + H2O + cytosine ⇌ NH4(+) + uracil in the intracellular. Cytosine aminohydrolase (EC 3.5.4.1), encoded by C380_12895.
- H(+) + H2O + CTP(3-) ⇌ UTP (3-) + NH4(+) in the intracellular. CTP aminohydrolase (EC 3.5.4.13), encoded by C380_05495.
- 2 H(+) + CTP(3-) + ADP + phosphate ⇌ UTP (3-) + NH4(+) + ATP in the intracellular. UTP:ammonia ligase (ADP-forming) (EC 6.3.4.2), encoded by C380_07950.
- H(+) + H2O + 5-methylcytosine ⇌ NH4(+) + thymine in the intracellular. 5-Methylcytosine aminohydrolase (EC 3.5.4.1), encoded by C380_12895.
- H(+) + UDP + ATP ⇌ UTP (3-) + ADP in the intracellular. ATP:UDP phosphotransferase (EC 2.7.4.6), encoded by C380_08370.
- 2 H(+) + CTP(3-) + ADP + L-glutamate + phosphate ⇌ UTP (3-) + H2O + ATP + L-glutamine zwitterion in the intracellular. UTP:L-glutamine amido-ligase (ADP-forming) (EC 6.3.4.2), encoded by C380_07950.
- H2O + 2 ATP + L-glutamine zwitterion + bicarbonate ⇌ 2 H(+) + carbamoyl phosphate(2-) + 2 ADP + L-glutamate + phosphate in the intracellular. hydrogen-carbonate:L-glutamine amido-ligase (ADP-forming, carbamate-phosphorylating) (EC 6.3.5.5), encoded by C380_09180 or C380_09185.
- H(+) + N-carbamoyl-L-aspartate(2-) + phosphate ⇌ carbamoyl phosphate(2-) + L-aspartate(1-) in the intracellular. carbamoyl-phosphate:L-aspartate carbamoyltransferase (EC 2.1.3.2), encoded by C380_19620.
- diphosphate(3-) + DNA ⇌ dTTP(3-) + DNA in the intracellular. deoxythymidine triphosphate:DNA deoxynucleotidyltransferase (DNA-directed) (EC 2.7.7.7), encoded by C380_00010 or C380_00180 or C380_06880 or C380_09350 or C380_10690 or C380_10950 or C380_11345 or C380_12710 or C380_22415.
- H(+) + dTDP + ATP ⇌ dTTP(3-) + ADP in the intracellular. ATP:dTDP phosphotransferase (EC 2.7.4.6), encoded by C380_08370.
- H(+) + ATP + dUDP ⇌ dUTP(3-) + ADP in the intracellular. ATP:dUDP phosphotransferase (EC 2.7.4.6), encoded by C380_08370.
- orotate + succinate(2-) ⇌ (S)-dihydroorotate + fumarate(2-) in the intracellular. (S)-dihydroorotate:fumarate oxidoreductase (EC 1.3.98.1), encoded by C380_11375.
- H2O + (S)-dihydroorotate ⇌ H(+) + N-carbamoyl-L-aspartate(2-) in the intracellular. (S)-dihydroorotate amidohydrolase (EC 3.5.2.3), encoded by C380_03505 or C380_19615.
- orotate + a quinol ⇌ a quinone + (S)-dihydroorotate in the intracellular. (S)-dihydroorotate:quinone oxidoreductase (EC 1.3.5.2), encoded by C380_11375.
- H(+) + NADH(2-) + orotate ⇌ (S)-dihydroorotate + NAD(+) in the intracellular. (S)-dihydroorotate:NAD+ oxidoreductase (EC 1.3.1.14, 1.3.3.2, 1.3.99.11), encoded by C380_11375.
- H2O + 5,6-dihydrouracil ⇌ H(+) + N-carbamoyl-beta-alaninate in the intracellular. 5,6-Dihydrouracil amidohydrolase (EC 3.5.2.2), encoded by C380_04155.
- H(+) + CDP + ATP ⇌ CTP(3-) + ADP in the intracellular. ATP:CDP phosphotransferase (EC 2.7.4.3, 2.7.4.6), encoded by C380_08370.
- H2O + CMP ⇌ cytidine + phosphate in the intracellular. Cytidine-5'-monophosphate phosphohydrolase (EC 3.1.3.1, 3.1.3.2, 3.1.3.5), encoded by C380_08340 or C380_09030 or C380_20005.
- H2O + dCMP(2-) ⇌ 2'-deoxycytidine + phosphate in the intracellular. 2'-Deoxycytidine 5'-monophosphate phosphohydrolase (EC 3.1.3.-, 3.1.3.5), encoded by C380_08340 or C380_09030 or C380_20005.
- H2O + 5,6-dihydrothymine ⇌ H(+) + 3-ureido-isobutyrate in the intracellular. 5,6-Dihydrothymine amidohydrolase (EC 3.5.2.2), encoded by C380_04155.
- H2O + 2',3'-cyclic UMP ⇌ H(+) + 3'-UMP in the intracellular. 2',3'-Cyclic UMP 3'-nucleotidohydrolase (EC 3.1.4.16), encoded by C380_05560.
- H2O + 2',3'-cyclic CMP ⇌ H(+) + 3'-CMP in the intracellular. 2',3'-Cyclic CMP 3'-nucleotidohydrolase (EC 3.1.4.16), encoded by C380_05560.
- thioredoxin + UDP ⇌ thioredoxin disulfide + H2O + dUDP in the intracellular. 2'-Deoxyuridine 5'-diphosphate:oxidized-thioredoxin 2'-oxidoreductase (EC 1.17.4.1), encoded by C380_02370 or C380_19835 or C380_19840.
- H(+) + thioredoxin disulfide + NADPH ⇌ thioredoxin + NADP(+) in the intracellular. NADPH:oxidized-thioredoxin oxidoreductase (EC 1.6.4.5, 1.8.1.9), encoded by C380_06680 or C380_10160.
- thioredoxin + CDP ⇌ thioredoxin disulfide + H2O + dCDP in the intracellular. 2'-Deoxycytidine diphosphate:oxidized-thioredoxin 2'-oxidoreductase (EC 1.17.4.1), encoded by C380_02370 or C380_19835 or C380_19840.